Ubiquinone and other terpenoid-quinone biosynthesis in Desulfobacula toluolica Tol2
Subsystem of KBase model GCF_000307105.1, a genome-scale metabolic model of Desulfobacula toluolica Tol2. It holds 13 reactions and 8 genes.
The model file names no subsystems; reactions are grouped by the subsystem or pathway that their identifiers have in BiGG, VMH, KEGG or MetaCyc, so a group may be only a fragment of its pathway.

1. rxn03397_c0, EC 2.1.1.201
   S-Adenosyl-L-methionine + 2-Octaprenyl-6-methoxy-1,4-benzoquinone → S-Adenosyl-homocysteine + H+ + 2-Octaprenyl-3-methyl-6-methoxy-1,4-benzoquinone  (cytosol)
   Genes: TOL2_RS03650

2. 2-Octaprenyl-3-methyl-6-methoxy-1,4-benzoquinone ,NADPH2:oxygen oxidoreductase, EC 1.14.13.-
   NADPH + O2 + H+ + 2-Octaprenyl-3-methyl-6-methoxy-1,4-benzoquinone → H2O + NADP + 2-Octaprenyl-3-methyl-5-hydroxy-6-methoxy-1,4-benzoquinone  (cytosol)

3. 3-demethylubiquinone-9 3-o-methyltransferase, EC 2.1.1.64
   S-Adenosyl-L-methionine + 2-Octaprenyl-3-methyl-5-hydroxy-6-methoxy-1,4-benzoquinone → S-Adenosyl-homocysteine + H+ + Ubiquinone-8  (cytosol)

4. L-Tyrosine:2-oxoglutarate aminotransferase, EC 2.6.1.1, 2.6.1.5, 2.6.1.57
   2-Oxoglutarate + L-Tyrosine ⇌ L-Glutamate + p-hydroxyphenylpyruvate  (cytosol)
   Genes: (TOL2_RS12950 and TOL2_RS08135 and TOL2_RS04145 and TOL2_RS19250) or TOL2_RS08135 or TOL2_RS16805

5. rxn04674, EC 2.1.1.163
   S-Adenosyl-L-methionine + Demethylphylloquinone → S-Adenosyl-homocysteine + H+ + Vitamin K1  (cytosol)
   Genes: TOL2_RS03650

6. (1R,6R)-6-hydroxy-2-succinylcyclohexa-2,4-diene-1-carboxylate hydrolyase (2-succinylbenzoate-forming), EC 4.2.1.113
   SHCHC → H2O + Succinylbenzoate  (cytosol)

7. O-Succinylbenzoate:CoA ligase (AMP-forming), EC 6.2.1.26
   ATP + CoA + Succinylbenzoate → PPi + AMP + H+ + Succinylbenzoyl-CoA  (cytosol)

8. O-Succinylbenzoyl-CoA 1,4-dihydroxy-2-naphthoate-lyase, EC 4.1.3.36
   Succinylbenzoyl-CoA → CoA + 1-4-Dihydroxy-2-naphthoate  (cytosol)

9. S-adenosyl-L-methionine:3-(all-trans-octaprenyl)benzene-1,2-diol 2-O-methyltransferase, EC 2.1.1.222
   S-Adenosyl-L-methionine + 2-Octaprenyl-6-hydroxyphenol → S-Adenosyl-homocysteine + H+ + 2-Octaprenyl-6-methoxyphenol  (cytosol)

10. Chorismate hydroxymutase, EC 5.4.4.2, 5.4.99.6
   Chorismate → Isochorismate  (cytosol)

11. chorismate pyruvate-lyase (4-hydroxybenzoate-forming), EC 4.1.3.40
   Chorismate → Pyruvate + 4-Hydroxybenzoate  (cytosol)

12. all-trans-octaprenyl-diphosphate:4-hydroxybenzoate 3-octaprenyltransferase, EC 2.5.1.-, 2.5.1.39
   4-Hydroxybenzoate + Farnesylfarnesylgeraniol → PPi + H+ + 3-Octaprenyl-4-hydroxybenzoate  (cytosol)

13. 3-octaprenyl-4-hydroxybenzoate carboxy-lyase, EC 4.1.1.-
   H+ + 3-Octaprenyl-4-hydroxybenzoate → CO2 + 2-Octaprenylphenol  (cytosol)
   Genes: TOL2_RS08595 and TOL2_RS22170